AGORA2 Stenotrophomonas maltophilia RR 10: Galactose metabolism
Organism: Stenotrophomonas maltophilia RR 10
7 reactions and 8 genes.

1. 2-dehydro-3-deoxy-6-phosphogalactonate aldolase, EC 4.1.2.21
   2-Dehydro-3-deoxy-D-galactonate 6-phosphate ⇌ Glyceraldehyde 3-phosphate + Pyruvate  (cytosol)
   Genes: STMAL_RS0100800 or WP_019336361.1 or WP_010480907.1_B or WP_010480907.1_A

2. b-galactosidase, EC 3.2.1.23
   H2O + Lactose → D-Galactose + D-glucose  (cytosol)

3. Galactokinase, EC 2.7.1.6
   ATP + D-Galactose → ADP + D-galactopyranose 1-phosphate + H+  (cytosol)

4. UDPglucose-Hexose-1-Phosphate Uridylyltransferase, EC 2.7.7.12
   D-galactopyranose 1-phosphate + UDPglucose ⇌ D-Glucose 1-phosphate + UDP-D-galactose(2-)  (cytosol)

5. UTP-Glucose-1-Phosphate Uridylyltransferase, EC 2.7.7.9
   D-Glucose 1-phosphate + H+ + UTP ⇌ Diphosphate + UDPglucose  (cytosol)
   Genes: STMAL_RS0100250 or WP_019336276.1

6. UDPglucose 4-Epimerase, EC 5.1.3.2
   UDPglucose ⇌ UDP-D-galactose(2-)  (cytosol)
   Genes: STMAL_RS0121210

7. 1,4-Lactone hydroxyacylhydrolase
   1,4-Lactone + H2O ⇌ 4-Hydroxyacid + H+  (cytosol)
   Genes: WP_019337436.1